guanosine nucleotides degradation III in an organism or community that the file does not name
Subsystem of protein (wtscott31/megasphaera-mjr8396c-gem), a genome-scale metabolic model of an organism or community that the file does not name. It holds 15 reactions and 1 gene.

1. Adenosine 5'-monophosphate phosphohydrolase, EC 3.1.3.5
   H2O + AMP → Phosphate + Adenosine  (cytosol)
   Genes: WP_034984718.1

2. Cytidine-5'-monophosphate phosphohydrolase, EC 3.1.3.5
   H2O + CMP → Phosphate + Cytidine  (cytosol)
   Genes: WP_034984718.1

3. Uridine 5'-monophosphate phosphohydrolase, EC 3.1.3.5
   H2O + UMP → Phosphate + Uridine  (cytosol)
   Genes: WP_034984718.1

4. Inosine 5'-monophosphate phosphohydrolase, EC 3.1.3.5
   H2O + IMP → Phosphate + Inosine  (cytosol)
   Genes: WP_034984718.1

5. Guanosine 5'-monophosphate phosphohydrolase, EC 3.1.3.5
   H2O + GMP → Phosphate + Guanosine  (cytosol)
   Genes: WP_034984718.1

6. Thymidylate 5'-phosphohydrolase, EC 3.1.3.5
   H2O + dTMP → Phosphate + Thymidine  (cytosol)
   Genes: WP_034984718.1

7. 2'-Deoxycytidine 5'-monophosphate phosphohydrolase, EC 3.1.3.5
   H2O + dCMP → Phosphate + Deoxycytidine  (cytosol)
   Genes: WP_034984718.1

8. 2'-Deoxyguanosine 5'-monophosphate phosphohydrolase, EC 3.1.3.5
   H2O + dGMP → Phosphate + Deoxyguanosine  (cytosol)
   Genes: WP_034984718.1

9. 2'-Deoxyadenosine 5'-monophosphate phosphohydrolase, EC 3.1.3.5
   H2O + dAMP → Phosphate + Deoxyadenosine  (cytosol)
   Genes: WP_034984718.1

10. 2'-Deoxyuridine 5'-monophosphate phosphohydrolase, EC 3.1.3.5
   H2O + dUMP → Phosphate + Deoxyuridine  (cytosol)
   Genes: WP_034984718.1

11. Nicotinamide ribonucleotide phosphohydrolase, EC 3.1.3.5
   H2O + Nicotinamide ribonucleotide → Phosphate + N-Ribosylnicotinamide  (cytosol)
   Genes: WP_034984718.1

12. Xanthosine 5'-phosphate phosphohydrolase, EC 3.1.3.5
   H2O + XMP → Phosphate + Xanthosine  (cytosol)
   Genes: WP_034984718.1

13. Nicotinate D-ribonucleotide phosphohydrolase, EC 3.1.3.5
   H2O + Nicotinate ribonucleotide → Phosphate + Nicotinate D-ribonucleoside  (cytosol)
   Genes: WP_034984718.1

14. 5'-ribonucleotide phosphohydrolase, EC 3.1.3.5
   H2O + 5'-Ribonucleotide → Phosphate + H+ + Ribonucleoside  (cytosol)
   Genes: WP_034984718.1

15. 5'-nucleotidase (dIMP), EC 3.1.3.5
   H2O + dIMP → Phosphate + Deoxyinosine  (cytosol)
   Genes: WP_034984718.1